# Sulfur cycle - Coprococcus sp. ART55/1
KEGG pathway coo01320
Organism: Coprococcus sp. ART55/1 (Prokaryotes > Bacteria > Clostridia > Coprococcus)
The steps and any description are KEGG's general ones. This genome's genes are matched to them by orthology.
Class: Pathway map

Reactions:
  Sulfate => Adenylyl sulfate. ATP + Sulfate <=> Diphosphate + Adenylyl sulfate (R00529, EC 2.7.7.4). Catalysed by sulfate adenylyltransferase subunit 1: CCU_23270; sulfate adenylyltransferase subunit 2: CCU_23260.
  Adenylyl sulfate => Sulfite. AMP + Sulfite + FAD <=> Adenylyl sulfate + FADH2 (R08553, EC 1.8.99.2). Catalysed by adenylylsulfate reductase, subunit A: CCU_23240; adenylylsulfate reductase, subunit B: CCU_23250.
  Hydrogen sulfide => L-Cysteine. O-Acetyl-L-serine + Hydrogen sulfide <=> L-Cysteine + Acetate (R00897, EC 2.5.1.47). Catalysed by cysteine synthase: CCU_07160, CCU_13730, CCU_23190.

Modules complete in this genome:
  Cysteine biosynthesis, serine => cysteine (M00021)
